Valine, leucine and isoleucine degradation in Pseudocoprococcus catus GD/7
Subsystem of Coprococcus_catus_GD/7_SEED_model (LuisSoares/MMinte), a genome-scale metabolic model of Pseudocoprococcus catus GD/7. It holds 10 reactions and 18 genes.
The model file names no subsystems; reactions are grouped by the subsystem or pathway that their identifiers have in BiGG, VMH, KEGG or MetaCyc, so a group may be only a fragment of its pathway.

reaction | equation | compartment | EC | gene rule | PMID
(2S,3S)-3-hydroxy-2-methylbutanoyl-CoA:NAD+ oxidoreductase | NAD + 2-methyl-3-hydroxy-butyryl-CoA <-> NADH + H+ + 2-Methylacetoacetyl-CoA | cytosol_0 | 1.1.1.178, 1.1.1.35 | (unknown gene and (RefSeq.717962.3.FP929038.CDS.1502650.1503489.rev or RefSeq.717962.3.FP929038.CDS.1087182.1088129.fwd or RefSeq.717962.3.FP929038.CDS.3123121.3123960.rev or fig|717962.3.peg.1333 or RefSeq.717962.3.FP929038.CDS.1535270.1536223.fwd or RefSeq.717962.3.FP929038.CDS.3385048.3386019.rev or RefSeq.717962.3.FP929038.CDS.3125179.3126084.rev)) or (RefSeq.717962.3.FP929038.CDS.1502650.1503489.rev or RefSeq.717962.3.FP929038.CDS.1087182.1088129.fwd or RefSeq.717962.3.FP929038.CDS.3123121.3123960.rev or fig|717962.3.peg.1333 or RefSeq.717962.3.FP929038.CDS.1535270.1536223.fwd or RefSeq.717962.3.FP929038.CDS.3385048.3386019.rev or RefSeq.717962.3.FP929038.CDS.3125179.3126084.rev) | -
acetyl CoA propanoyl CoA 2 C acetyltransferase | Acetyl-CoA + Propionyl-CoA <-> CoA + 2-Methylacetoacetyl-CoA | cytosol_0 | 2.3.1.16, 2.3.1.9 | RefSeq.717962.3.FP929038.CDS.3123988.3125163.rev or fig|717962.3.peg.2953 or fig|717962.3.peg.1678 or fig|717962.3.peg.1332 or fig|717962.3.peg.1427 | -
L-Isoleucine:2-oxoglutarate aminotransferase | 2-Oxoglutarate + L-Isoleucine <-> L-Glutamate + 3MOP | cytosol_0 | 2.6.1.42 | fig|717962.3.peg.2391 | -
L-Valine:2-oxoglutarate aminotransferase | 2-Oxoglutarate + L-Valine <-> L-Glutamate + 3-Methyl-2-oxobutanoate | cytosol_0 | 2.6.1.42, 2.6.1.6 | fig|717962.3.peg.2391 | -
L-Leucine:2-oxoglutarate aminotransferase | 2-Oxoglutarate + L-Leucine <-> L-Glutamate + 4MOP | cytosol_0 | 2.6.1.42, 2.6.1.6, 2.6.1.67 | fig|717962.3.peg.2391 | -
L-leucine:NAD+ oxidoreductase(deaminating) | H2O + NAD + L-Leucine <-> NADH + NH3 + H+ + 4MOP | cytosol_0 | 1.4.1.9 | fig|717962.3.peg.427 | -
L-Valine:NAD+ oxidoreductase(deaminating) | H2O + NAD + L-Valine <-> NADH + NH3 + H+ + 3-Methyl-2-oxobutanoate | cytosol_0 | 1.4.1.-, 1.4.1.23, 1.4.1.9 | fig|717962.3.peg.427 | -
(S)-3-Hydroxyisobutyryl-CoA hydro-lyase | H2O + Methacrylyl-CoA <-> (S)-3-Hydroxyisobutyryl-CoA | cytosol_0 | 4.2.1.17 | fig|717962.3.peg.1341 or fig|717962.3.peg.582 or fig|717962.3.peg.1340 | -
(2S,3S)-3-Hydroxy-2-methylbutanoyl-CoA hydro-liase | 2-methyl-3-hydroxy-butyryl-CoA <-> H2O + Tiglyl-CoA | cytosol_0 | 4.2.1.17 | fig|717962.3.peg.1341 or fig|717962.3.peg.582 or fig|717962.3.peg.1340 | -
Methylmalonyl CoA epimerase | L-methylmalonyl-CoA <-> D-methylmalonyl-CoA | cytosol_0 | 5.1.99.1 | RefSeq.717962.3.FP929038.CDS.1197692.1198171.fwd | -

Genes: RefSeq.717962.3.FP929038.CDS.1502650.1503489.rev, RefSeq.717962.3.FP929038.CDS.1087182.1088129.fwd, RefSeq.717962.3.FP929038.CDS.3123121.3123960.rev, fig|717962.3.peg.1333, RefSeq.717962.3.FP929038.CDS.1535270.1536223.fwd, RefSeq.717962.3.FP929038.CDS.3385048.3386019.rev, RefSeq.717962.3.FP929038.CDS.3125179.3126084.rev, fig|717962.3.peg.2391, fig|717962.3.peg.427, fig|717962.3.peg.1341, fig|717962.3.peg.582, fig|717962.3.peg.1340, RefSeq.717962.3.FP929038.CDS.1197692.1198171.fwd, RefSeq.717962.3.FP929038.CDS.3123988.3125163.rev, fig|717962.3.peg.2953, fig|717962.3.peg.1678, fig|717962.3.peg.1332, fig|717962.3.peg.1427